One subsystem of AGORA2 Staphylococcus aureus A8819, a genome-scale metabolic model of Staphylococcus aureus A8819, version 2.01: 124 reactions and 11 genes.

- 2-methylpropionyl-ACP,isobutyryl-ACP + H+ + Malonyl-[acyl-carrier protein] -> 4-methyl-3-oxo-pentanoyl-ACP + acyl carrier protein + CO2 in the cytosol. 2-methylpropionyl-ACPmalonyl-[acyl-carrier-protein] C-acyltransferase (decarboxylating) (EC 2.3.1.41), encoded by SMAG_RS09345 and SMAG_RS09350.
- 4-methyl-3-oxo-pentanoyl-ACP + H+ + NADPH <-> 4-methyl-3-hydroxy-pentanoyl-ACP + NADP+ in the cytosol. 4-methyl-3-oxo-pentanoyl-ACPNADP+ oxidoreductase (EC 1.1.1.100), encoded by SMAG_RS16030.
- 3-methylbutanoyl-ACP,isovaleryl-ACP + H+ + Malonyl-[acyl-carrier protein] -> 5-methyl-3-oxo-hexanoyl-ACP + acyl carrier protein + CO2 in the cytosol. 3-methylbutanoyl-ACPmalonyl-[acyl-carrier-protein] C-acyltransferase (decarboxylating) (EC 2.3.1.41), encoded by SMAG_RS09350 and SMAG_RS09345.
- 5-methyl-3-oxo-hexanoyl-ACP + H+ + NADPH <-> 5-methyl-3-hydroxy-hexanoyl-ACP + NADP+ in the cytosol. 5-methyl-3-oxo-hexanoyl-ACPNADP+ oxidoreductase (EC 1.1.1.100), encoded by SMAG_RS16030.
- 5-methyl-3-hydroxy-hexanoyl-ACP -> 5-methyl-trans-hex-2-enoyl-ACP + H2O in the cytosol. 5-methyl-3-hydroxy-hexanoyl-ACP hydro-lyase (EC 4.2.1.59), no gene assigned.
- 5-methyl-trans-hex-2-enoyl-ACP + H+ + NADH -> 5-methyl-hexanoyl-ACP + NAD+ in the cytosol. 5-methyl-trans-hex-2-enoyl-ACPNAD+ oxidoreductase (A-specific) (EC 1.3.1.9), encoded by SMAG_RS09470.
- 5-methyl-hexanoyl-ACP + H+ + Malonyl-[acyl-carrier protein] -> 7-methyl-3-oxo-octanoyl-ACP + acyl carrier protein + CO2 in the cytosol. 5-methyl-hexanoyl-ACPmalonyl-[acyl-carrier-protein] C-acyltransferase (decarboxylating) (EC 2.3.1.41), encoded by SMAG_RS09350 and SMAG_RS09345.
- 7-methyl-3-oxo-octanoyl-ACP + H+ + NADPH <-> 7-methyl-3-hydroxy-octanoyl-ACP + NADP+ in the cytosol. 7-methyl-3-oxo-octanoyl-ACPNADP+ oxidoreductase (EC 1.1.1.100), encoded by SMAG_RS16030.
- 7-methyl-3-hydroxy-octanoyl-ACP -> 7-methyl-trans-oct-2-enoyl-ACP + H2O in the cytosol. 7-methyl-3-hydroxy-octanoyl-ACP hydro-lyase (EC 4.2.1.59), no gene assigned.
- 7-methyl-trans-oct-2-enoyl-ACP + H+ + NADH -> 7-methyl-octanoyl-ACP + NAD+ in the cytosol. 7-methyl-trans-oct-2-enoyl-ACPNAD+ oxidoreductase (A-specific) (EC 1.3.1.9), encoded by SMAG_RS09470.
- 7-methyl-octanoyl-ACP + H+ + Malonyl-[acyl-carrier protein] -> 9-methyl-3-oxo-decanoyl-ACP + acyl carrier protein + CO2 in the cytosol. 7-methyl-octanoyl-ACPmalonyl-[acyl-carrier-protein] C-acyltransferase (decarboxylating) (EC 2.3.1.41), encoded by SMAG_RS09345 and SMAG_RS09350.
- 9-methyl-3-oxo-decanoyl-ACP + H+ + NADPH <-> 9-methyl-3-hydroxy-decanoyl-ACP + NADP+ in the cytosol. 9-methyl-3-oxo-decanoyl-ACPNADP+ oxidoreductase (EC 1.1.1.100), encoded by SMAG_RS16030.
- 9-methyl-3-hydroxy-decanoyl-ACP -> 9-methyl-trans-dec-2-enoyl-ACP + H2O in the cytosol. 9-methyl-3-hydroxy-decanoyl-ACP hydro-lyase (EC 4.2.1.59), no gene assigned.
- 9-methyl-trans-dec-2-enoyl-ACP + H+ + NADH -> 9-methyl-decanoyl-ACP + NAD+ in the cytosol. 9-methyl-trans-dec-2-enoyl-ACPNAD+ oxidoreductase (A-specific) (EC 1.3.1.9), encoded by SMAG_RS09470.
- 9-methyl-decanoyl-ACP + H+ + Malonyl-[acyl-carrier protein] -> 11-methyl-3-oxo-dodecanoyl-ACP + acyl carrier protein + CO2 in the cytosol. 9-methyl-decanoyl-ACPmalonyl-[acyl-carrier-protein] C-acyltransferase (decarboxylating) (EC 2.3.1.41), encoded by SMAG_RS09345 and SMAG_RS09350.
- 11-methyl-3-oxo-dodecanoyl-ACP + H+ + NADPH <-> 11-methyl-3-hydroxy-dodecanoyl-ACP + NADP+ in the cytosol. 11-methyl-3-oxo-dodecanoyl-ACPNADP+ oxidoreductase (EC 1.1.1.100), encoded by SMAG_RS16030.
- 11-methyl-3-hydroxy-dodecanoyl-ACP -> 11-methyl-trans-dodec-2-enoyl-ACP + H2O in the cytosol. 11-methyl-3-hydroxy-dodecanoyl-ACP hydro-lyase (EC 4.2.1.59), no gene assigned.
- 11-methyl-trans-dodec-2-enoyl-ACP + H+ + NADH -> 11-methyl-dodecanoyl-ACP + NAD+ in the cytosol. 11-methyl-trans-dodec-2-enoyl-ACPNAD+ oxidoreductase (A-specific) (EC 1.3.1.9), encoded by SMAG_RS09470.
- 11-methyl-dodecanoyl-ACP + H+ + Malonyl-[acyl-carrier protein] -> 13-methyl-3-oxo-tetra-decanoyl-ACP + acyl carrier protein + CO2 in the cytosol. 11-methyl-dodecanoyl-ACPmalonyl-[acyl-carrier-protein] C-acyltransferase (decarboxylating) (EC 2.3.1.41), encoded by SMAG_RS09350 and SMAG_RS09345.
- 13-methyl-3-oxo-tetra-decanoyl-ACP + H+ + NADPH <-> 13-methyl-3-hydroxy-tetra-decanoyl-ACP + NADP+ in the cytosol. 13-methyl-3-oxo-tetra-decanoyl-ACPNADP+ oxidoreductase (EC 1.1.1.100), encoded by SMAG_RS16030.
- 13-methyl-3-hydroxy-tetra-decanoyl-ACP -> 13-methyl-trans-tetra-dec-2-enoyl-ACP + H2O in the cytosol. 13-methyl-3-hydroxy-tetra-decanoyl-ACP hydro-lyase (EC 4.2.1.59), no gene assigned.
- 13-methyl-trans-tetra-dec-2-enoyl-ACP + H+ + NADH -> 13-methyl-tetra-decanoyl-ACP + NAD+ in the cytosol. 13-methyl-trans-tetra-dec-2-enoyl-ACPNAD+ oxidoreductase (A-specific) (EC 1.3.1.9), encoded by SMAG_RS09470.
- 13-methyl-tetra-decanoyl-ACP + H+ + Malonyl-[acyl-carrier protein] -> 15-methyl-3-oxo-hexa-decanoyl-ACP + acyl carrier protein + CO2 in the cytosol. 13-methyl-tetra-decanoyl-ACPmalonyl-[acyl-carrier-protein] C-acyltransferase (decarboxylating) (EC 2.3.1.41), encoded by SMAG_RS09350 and SMAG_RS09345.
- 15-methyl-3-oxo-hexa-decanoyl-ACP + H+ + NADPH <-> 15-methyl-3-hydroxy-hexa-decanoyl-ACP + NADP+ in the cytosol. 15-methyl-3-oxo-hexa-decanoyl-ACPNADP+ oxidoreductase (EC 1.1.1.100), encoded by SMAG_RS16030.
- 15-methyl-3-hydroxy-hexa-decanoyl-ACP -> 15-methyl-trans-hexa-dec-2-enoyl-ACP + H2O in the cytosol. 15-methyl-3-hydroxy-hexa-decanoyl-ACP hydro-lyase (EC 4.2.1.59), no gene assigned.
- 15-methyl-trans-hexa-dec-2-enoyl-ACP + H+ + NADH -> 15-methyl-hexa-decanoyl-ACP + NAD+ in the cytosol. 15-methyl-trans-hexa-dec-2-enoyl-ACPNAD+ oxidoreductase (A-specific) (EC 1.3.1.9), encoded by SMAG_RS09470.
- 2-methylbutanoyl-ACP,2-methylbutyryl-ACP + H+ + Malonyl-[acyl-carrier protein] -> 4-methyl-3-oxo-hexanoyl-ACP + acyl carrier protein + CO2 in the cytosol. 4-methyl-3-oxo-hexanoyl-ACPmalonyl-[acyl-carrier-protein] C-acyltransferase (decarboxylating) (EC 2.3.1.41), encoded by SMAG_RS09345 and SMAG_RS09350.
- 4-methyl-3-oxo-hexanoyl-ACP + H+ + NADPH <-> 4-methyl-3-hydroxy-hexanoyl-ACP + NADP+ in the cytosol. 4-methyl-3-oxo-hexanoyl-ACPNADP+ oxidoreductase (EC 1.1.1.100), encoded by SMAG_RS16030.
- 4-methyl-3-hydroxy-hexanoyl-ACP -> 4-methyl-trans-hex-2-enoyl-ACP + H2O in the cytosol. 4-methyl-3-hydroxy-hexanoyl-ACP hydro-lyase (EC 4.2.1.59), no gene assigned.
- 4-methyl-trans-hex-2-enoyl-ACP + H+ + NADH -> 4-methyl-hexanoyl-ACP + NAD+ in the cytosol. 4-methyl-trans-hex-2-enoyl-ACPNAD+ oxidoreductase (A-specific) (EC 1.3.1.9), encoded by SMAG_RS09470.
- 4-methyl-hexanoyl-ACP + H+ + Malonyl-[acyl-carrier protein] -> 6-methyl-3-oxo-octanoyl-ACP + acyl carrier protein + CO2 in the cytosol. 4-methyl-hexanoyl-ACPmalonyl-[acyl-carrier-protein] C-acyltransferase (decarboxylating) (EC 2.3.1.41), encoded by SMAG_RS09350 and SMAG_RS09345.
- 6-methyl-3-oxo-octanoyl-ACP + H+ + NADPH <-> 6-methyl-3-hydroxy-octanoyl-ACP + NADP+ in the cytosol. 6-methyl-3-oxo-octanoyl-ACPNADP+ oxidoreductase (EC 1.1.1.100), encoded by SMAG_RS16030.
- 6-methyl-3-hydroxy-octanoyl-ACP -> 6-methyl-trans-oct-2-enoyl-ACP + H2O in the cytosol. 6-methyl-3-hydroxy-octanoyl-ACP hydro-lyase (EC 4.2.1.59), no gene assigned.
- 6-methyl-trans-oct-2-enoyl-ACP + H+ + NADH -> 6-methyl-octanoyl-ACP + NAD+ in the cytosol. 6-methyl-trans-oct-2-enoyl-ACPNAD+ oxidoreductase (A-specific) (EC 1.3.1.9), encoded by SMAG_RS09470.
- 6-methyl-octanoyl-ACP + H+ + Malonyl-[acyl-carrier protein] -> 8-methyl-3-oxo-decanoyl-ACP + acyl carrier protein + CO2 in the cytosol. 6-methyl-octanoyl-ACPmalonyl-[acyl-carrier-protein] C-acyltransferase (decarboxylating) (EC 2.3.1.41), encoded by SMAG_RS09345 and SMAG_RS09350.
- 8-methyl-3-oxo-decanoyl-ACP + H+ + NADPH <-> 8-methyl-3-hydroxy-decanoyl-ACP + NADP+ in the cytosol. 8-methyl-3-oxo-decanoyl-ACPNADP+ oxidoreductase (EC 1.1.1.100), encoded by SMAG_RS16030.
- 8-methyl-3-hydroxy-decanoyl-ACP -> 8-methyl-trans-dec-2-enoyl-ACP + H2O in the cytosol. 8-methyl-3-hydroxy-decanoyl-ACP hydro-lyase (EC 4.2.1.59), no gene assigned.
- 8-methyl-trans-dec-2-enoyl-ACP + H+ + NADH -> 8-methyl-decanoyl-ACP + NAD+ in the cytosol. 8-methyl-trans-dec-2-enoyl-ACPNAD+ oxidoreductase (A-specific) (EC 1.3.1.9), encoded by SMAG_RS09470.
- 8-methyl-decanoyl-ACP + H+ + Malonyl-[acyl-carrier protein] -> 10-methyl-3-oxo-dodecanoyl-ACP + acyl carrier protein + CO2 in the cytosol. 8-methyl-decanoyl-ACPmalonyl-[acyl-carrier-protein] C-acyltransferase (decarboxylating) (EC 2.3.1.41), encoded by SMAG_RS09350 and SMAG_RS09345.
- 10-methyl-3-oxo-dodecanoyl-ACP + H+ + NADPH <-> 10-methyl-3-hydroxy-dodecanoyl-ACP + NADP+ in the cytosol. 10-methyl-3-oxo-dodecanoyl-ACPNADP+ oxidoreductase (EC 1.1.1.100), encoded by SMAG_RS16030.
- 10-methyl-3-hydroxy-dodecanoyl-ACP -> 10-methyl-trans-dodec-2-enoyl-ACP + H2O in the cytosol. 10-methyl-3-hydroxy-dodecanoyl-ACP hydro-lyase (EC 4.2.1.59), no gene assigned.
- 10-methyl-trans-dodec-2-enoyl-ACP + H+ + NADH -> 10-methyl-dodecanoyl-ACP + NAD+ in the cytosol. 10-methyl-trans-dodec-2-enoyl-ACPNAD+ oxidoreductase (A-specific) (EC 1.3.1.9), encoded by SMAG_RS09470.
- 10-methyl-dodecanoyl-ACP + H+ + Malonyl-[acyl-carrier protein] -> 12-methyl-3-oxo-tetra-decanoyl-ACP + acyl carrier protein + CO2 in the cytosol. 10-methyl-dodecanoyl-ACPmalonyl-[acyl-carrier-protein] C-acyltransferase (decarboxylating) (EC 2.3.1.41), encoded by SMAG_RS09350 and SMAG_RS09345.
- 12-methyl-3-oxo-tetra-decanoyl-ACP + H+ + NADPH <-> 12-methyl-3-hydroxy-tetra-decanoyl-ACP + NADP+ in the cytosol. 12-methyl-3-oxo-tetra-decanoyl-ACPNADP+ oxidoreductase (EC 1.1.1.100), encoded by SMAG_RS16030.
- 12-methyl-3-hydroxy-tetra-decanoyl-ACP -> 12-methyl-trans-tetra-dec-2-enoyl-ACP + H2O in the cytosol. 12-methyl-3-hydroxy-tetra-decanoyl-ACP hydro-lyase (EC 4.2.1.59), no gene assigned.
- 12-methyl-trans-tetra-dec-2-enoyl-ACP + H+ + NADH -> 12-methyl-tetra-decanoyl-ACP + NAD+ in the cytosol. 12-methyl-trans-tetra-dec-2-enoyl-ACPNAD+ oxidoreductase (A-specific) (EC 1.3.1.9), encoded by SMAG_RS09470.
- 12-methyl-tetra-decanoyl-ACP + H+ + Malonyl-[acyl-carrier protein] -> 14-methyl-3-oxo-hexa-decanoyl-ACP + acyl carrier protein + CO2 in the cytosol. 12-methyl-tetra-decanoyl-ACPmalonyl-[acyl-carrier-protein] C-acyltransferase (decarboxylating) (EC 2.3.1.41), encoded by SMAG_RS09345 and SMAG_RS09350.
- 14-methyl-3-oxo-hexa-decanoyl-ACP + H+ + NADPH <-> 14-methyl-3-hydroxy-hexa-decanoyl-ACP + NADP+ in the cytosol. 14-methyl-3-oxo-hexa-decanoyl-ACPNADP+ oxidoreductase (EC 1.1.1.100), encoded by SMAG_RS16030.
- 14-methyl-3-hydroxy-hexa-decanoyl-ACP -> 14-methyl-trans-hexa-dec-2-enoyl-ACP + H2O in the cytosol. 14-methyl-3-hydroxy-hexa-decanoyl-ACP hydro-lyase (EC 4.2.1.59), no gene assigned.
- 14-methyl-trans-hexa-dec-2-enoyl-ACP + H+ + NADH -> 14-methyl-hexa-decanoyl-ACP + NAD+ in the cytosol. 14-methyl-trans-hexa-dec-2-enoyl-ACPNAD+ oxidoreductase (A-specific) (EC 1.3.1.9), encoded by SMAG_RS09470.
- H+ + NADH + trans-Oct-2-enoyl-CoA -> NAD+ + Octanoyl-CoA (n-C8:0CoA) in the cytosol. acyl-CoA dehydrogenase (octanoyl-CoA), reversed (EC 1.3.8.7, 1.3.8.8), encoded by SMAG_RS07675 or SMAG_RS05395.
- trans-Dec-2-enoyl-CoA + H+ + NADH -> Decanoyl-CoA (n-C10:0CoA) + NAD+ in the cytosol. acyl-CoA dehydrogenase (decanoyl-CoA), reversed (EC 1.3.8.7, 1.3.8.8), encoded by SMAG_RS05395 or SMAG_RS07675.
- trans-Dodec-2-enoyl-CoA + H+ + NADH -> Dodecanoyl-CoA (n-C12:0CoA) + NAD+ in the cytosol. acyl-CoA dehydrogenase (dodecanoyl-CoA), reversed (EC 1.3.8.7, 1.3.8.8), encoded by SMAG_RS05395 or SMAG_RS07675.
- H+ + NADH + trans-Tetradec-2-enoyl-CoA -> NAD+ + Tetradecanoyl-CoA (n-C14:0CoA) in the cytosol. acyl-CoA dehydrogenase (tetradecanoyl-CoA), reversed (EC 1.3.8.7, 1.3.8.8), encoded by SMAG_RS05395 or SMAG_RS07675.
- H+ + trans-Hexadec-2-enoyl-CoA + NADH -> NAD+ + Palmitoyl-CoA (n-C16:0CoA) in the cytosol. acyl-CoA dehydrogenase (hexadecanoyl-CoA), irreversible (EC 1.3.8.7, 1.3.8.8), encoded by SMAG_RS07675 or SMAG_RS05395.
- 10-methyl-trans-undec-2-enoyl-ACP + H+ + NADH -> 10-methyl-undecanoyl-ACP + NAD+ in the cytosol. 10-methyl-trans-undec-2-enoyl-ACPNAD+ oxidoreductase (A-specific) (EC 1.3.1.9), encoded by SMAG_RS09470.
- 10-methyl-undecanoyl-ACP + H+ + Malonyl-[acyl-carrier protein] -> 12-methyl-3-oxo-tridecanoyl-ACP + acyl carrier protein + CO2 in the cytosol. 10-methyl-undecanoyl-ACPmalonyl-[acyl-carrier-protein] C-acyltransferase (decarboxylating) (EC 2.3.1.41), encoded by SMAG_RS09345 and SMAG_RS09350.
- 12-methyl-3-oxo-tridecanoyl-ACP + H+ + NADPH <-> 12-methyl-3-hydroxy-tridecanoyl-ACP + NADP+ in the cytosol. 12-methyl-3-oxo-tridecanoyl-ACPNADP+ oxidoreductase (EC 1.1.1.100), encoded by SMAG_RS16030.
- 12-methyl-trans-tridec-2-enoyl-ACP + H+ + NADH -> 12-methyl-tridecanoyl-ACP + NAD+ in the cytosol. 12-methyl-trans-tridec-2-enoyl-ACPNAD+ oxidoreductase (A-specific) (EC 1.3.1.9), encoded by SMAG_RS09470.
- 12-methyl-tridecanoyl-ACP + H+ + Malonyl-[acyl-carrier protein] -> 14-methyl-3-oxo-pentadecanoyl-ACP + acyl carrier protein + CO2 in the cytosol. 12-methyl-tridecanoyl-ACPmalonyl-[acyl-carrier-protein] C-acyltransferase (decarboxylating) (EC 2.3.1.41), encoded by SMAG_RS09350 and SMAG_RS09345.
- 14-methyl-3-oxo-pentadecanoyl-ACP + H+ + NADPH <-> 14-methyl-3-hydroxy-pentadecanoyl-ACP + NADP+ in the cytosol. 14-methyl-3-oxo-pentadecanoyl-ACPNADP+ oxidoreductase (EC 1.1.1.100), encoded by SMAG_RS16030.
- 14-methyl-trans-pentadec-2-enoyl-ACP + H+ + NADH -> 14-methyl-pentadecanoyl-ACP + NAD+ in the cytosol. 14-methyl-trans-pentadec-2-enoyl-ACPNAD+ oxidoreductase (A-specific) (EC 1.3.1.9), encoded by SMAG_RS09470.
- 4-methyl-trans-pent-2-enoyl-ACP + H+ + NADH -> 4-methyl-pentanoyl-ACP + NAD+ in the cytosol. 4-methyl-trans-pent-2-enoyl-ACPNAD+ oxidoreductase (A-specific) (EC 1.3.1.9), encoded by SMAG_RS09470.
- 4-methyl-pentanoyl-ACP + H+ + Malonyl-[acyl-carrier protein] -> 6-methyl-3-oxo-heptanoyl-ACP + acyl carrier protein + CO2 in the cytosol. 4-methyl-pentanoyl-ACPmalonyl-[acyl-carrier-protein] C-acyltransferase (decarboxylating) (EC 2.3.1.41), encoded by SMAG_RS09345 and SMAG_RS09350.
- 6-methyl-3-oxo-heptanoyl-ACP + H+ + NADPH <-> 6-methyl-3-hydroxy-heptanoyl-ACP + NADP+ in the cytosol. 6-methyl-3-oxo-heptanoyl-ACPNADP+ oxidoreductase (EC 1.1.1.100), encoded by SMAG_RS16030.
- 6-methyl-trans-hept-2-enoyl-ACP + H+ + NADH -> 6-methyl-heptanoyl-ACP + NAD+ in the cytosol. 6-methyl-trans-hept-2-enoyl-ACPNAD+ oxidoreductase (A-specific) (EC 1.3.1.9), encoded by SMAG_RS09470.
- 6-methyl-heptanoyl-ACP + H+ + Malonyl-[acyl-carrier protein] -> 8-methyl-3-oxo-nonanoyl-ACP + acyl carrier protein + CO2 in the cytosol. 6-methyl-heptanoyl-ACPmalonyl-[acyl-carrier-protein] C-acyltransferase (decarboxylating) (EC 2.3.1.41), encoded by SMAG_RS09350 and SMAG_RS09345.
- 8-methyl-3-oxo-nonanoyl-ACP + H+ + NADPH <-> 8-methyl-3-hydroxy-nonanoyl-ACP + NADP+ in the cytosol. 8-methyl-3-oxo-nonanoyl-ACPNADP+ oxidoreductase (EC 1.1.1.100), encoded by SMAG_RS16030.
- 8-methyl-trans-non-2-enoyl-ACP + H+ + NADH -> 8-methyl-nonanoyl-ACP + NAD+ in the cytosol. 8-methyl-trans-non-2-enoyl-ACPNAD+ oxidoreductase (A-specific) (EC 1.3.1.9), encoded by SMAG_RS09470.
- 8-methyl-nonanoyl-ACP + H+ + Malonyl-[acyl-carrier protein] -> 10-methyl-3-oxo-undecanoyl-ACP + acyl carrier protein + CO2 in the cytosol. 8-methyl-nonanoyl-ACPmalonyl-[acyl-carrier-protein] C-acyltransferase (decarboxylating) (EC 2.3.1.41), encoded by SMAG_RS09350 and SMAG_RS09345.
- 10-methyl-3-oxo-undecanoyl-ACP + H+ + NADPH <-> 10-methyl-3-hydroxy-undecanoyl-ACP + NADP+ in the cytosol. 10-methyl-3-oxo-undecanoyl-ACPNADP+ oxidoreductase (EC 1.1.1.100), encoded by SMAG_RS16030.
- 2-methylcrotonoyl-CoA(4-) + H2O <-> (2S,3S)-3-hydroxy-2-methylbutanoyl-CoA(4-) in the cytosol. 2-Methylprop-2-enoyl-CoA (2-Methylbut-2-enoyl-CoA) (EC 4.2.1.17), encoded by SMAG_RS07955.
- (2S,3S)-3-hydroxy-2-methylbutanoyl-CoA(4-) + NAD+ <-> 2-methylacetoacetyl-CoA(4-) + H+ + NADH in the cytosol. 3-hydroxyacyl-CoA dehydrogenase (2-Methylacetoacetyl-CoA) (EC 1.1.1.35), encoded by (SMAG_RS07955 or SMAG_RS05700) and SMAG_RS07955.
- ATP + CoA + tetradecanoate (n-C14:0) -> AMP + Diphosphate + Tetradecanoyl-CoA (n-C14:0CoA) in the cytosol. Fatty-Acid- Coenzyme A Ligase (Tetradecanoate) (EC 6.2.1.3), encoded by SMAG_RS07965 or SMAG_RS07695 or SMAG_RS14995.
- ATP + CoA + Hexadecanoate (n-C16:0) -> AMP + Palmitoyl-CoA (n-C16:0CoA) + Diphosphate in the cytosol. C160 Fatty Acid Activation (EC 6.2.1.3), encoded by SMAG_RS14995 or SMAG_RS07695 or SMAG_RS07965.
- ATP + CoA + Hexadecenoate (n-C16:1) <-> AMP + Hexadecenoyl-CoA (n-C16:1CoA) + Diphosphate in the cytosol. Fatty-Acid- Coenzyme A Ligase (Hexadecenoate), encoded by SMAG_RS14995 or SMAG_RS07695 or SMAG_RS07965.
- ATP + CoA + octadecanoate (n-C18:0) -> AMP + Diphosphate + Stearoyl-CoA (n-C18:0CoA) in the cytosol. C180 Fatty Acid Activation (EC 6.2.1.3), encoded by SMAG_RS07965 or SMAG_RS07695 or SMAG_RS14995.
- ATP + CoA + octadecenoate (n-C18:1) -> AMP + Octadecenoyl-CoA (n-C18:1CoA) + Diphosphate in the cytosol. C181 Fatty Acid Activation (EC 6.2.1.3), encoded by SMAG_RS07695 or SMAG_RS07965 or SMAG_RS14995.
- ATP + CoA + Fatty acid (Anteiso-C15:0) <-> fa4coa,Anteiso-C15:0 CoA Anteisopentadecanoyl-CoA + AMP + Diphosphate in the cytosol. fatty-acid--CoA ligase (ANTEISO15) (EC 6.2.1.3), encoded by SMAG_RS07965 or SMAG_RS07695 or SMAG_RS14995.
- ATP + CoA + Fatty acid (Anteiso-C17:0) <-> fa12coa,Anteiso-C17:0 CoA Anteisoheptadecanoyl-CoA + AMP + Diphosphate in the cytosol. fatty-acid--CoA ligase (ANTEISO17) (EC 6.2.1.3), encoded by SMAG_RS07965 or SMAG_RS07695 or SMAG_RS14995.
- ATP + CoA + Fatty acid (Iso-C14:0) <-> AMP + fa1coa,Iso-C14:0 CoA Isotetradecanoyl-CoA + Diphosphate in the cytosol. fatty-acid--CoA ligase (ISO14) (EC 6.2.1.3), encoded by SMAG_RS14995 or SMAG_RS07965 or SMAG_RS07695.
- ATP + CoA + Fatty acid (Iso-C15:0) <-> AMP + fa3coa,Iso-C15:0 CoA Isopentadecanoyl-CoA + Diphosphate in the cytosol. fatty-acid--CoA ligase (ISO15) (EC 6.2.1.3), encoded by SMAG_RS14995 or SMAG_RS07695 or SMAG_RS07965.
- ATP + CoA + Fatty acid (iso-C16:0) <-> AMP + fa6coa,Iso-C16:0 CoA Isohexadecanoyl-CoA + Diphosphate in the cytosol. fatty-acid--CoA ligase (ISO16) (EC 6.2.1.3), encoded by SMAG_RS07965 or SMAG_RS07695 or SMAG_RS14995.
- ATP + CoA + Fatty acid (Iso-C17:0) <-> AMP + fa11coa, Iso-C17:0 CoA Isoheptadecanoyl-CoA + Diphosphate in the cytosol. fatty-acid--CoA ligase (ISO17) (EC 6.2.1.3), encoded by SMAG_RS07695 or SMAG_RS07965 or SMAG_RS14995.
- Acetoacetyl-CoA + H+ + NADH <-> (S)-3-hydroxybutanoyl-CoA(4-) + NAD+ in the cytosol. 3-hydroxyacyl-CoA dehydrogenase (acetoacetyl-CoA) (EC 1.1.1.35), encoded by (SMAG_RS07955 or SMAG_RS05700) and SMAG_RS07955.
- 3-Oxohexanoyl-CoA + H+ + NADH <-> (S)-3-Hydroxyhexanoyl-CoA + NAD+ in the cytosol. 3-hydroxyacyl-CoA dehydrogenase (3-oxohexanoyl-CoA) (EC 1.1.1.35), encoded by (SMAG_RS07955 or SMAG_RS05700) and SMAG_RS07955.
- 3-Oxooctanoyl-CoA + H+ + NADH <-> (S)-3-Hydroxyoctanoyl-CoA + NAD+ in the cytosol. 3-hydroxyacyl-CoA dehydrogenase (3-oxooctanoyl-CoA) (EC 1.1.1.35), encoded by (SMAG_RS07955 or SMAG_RS05700) and SMAG_RS07955.
- 3-Oxodecanoyl-CoA + H+ + NADH <-> (S)-3-Hydroxydecanoyl-CoA + NAD+ in the cytosol. 3-hydroxyacyl-CoA dehydrogenase (3-oxodecanoyl-CoA) (EC 1.1.1.35), encoded by (SMAG_RS05700 or SMAG_RS07955) and SMAG_RS07955.
- 3-Oxododecanoyl-CoA + H+ + NADH <-> (S)-3-Hydroxydodecanoyl-CoA + NAD+ in the cytosol. 3-hydroxyacyl-CoA dehydrogenase (3-oxododecanoyl-CoA) (EC 1.1.1.35), encoded by SMAG_RS07955 and (SMAG_RS05700 or SMAG_RS07955).
- 3-Oxotetradecanoyl-CoA + H+ + NADH <-> (S)-3-Hydroxytetradecanoyl-CoA + NAD+ in the cytosol. 3-hydroxyacyl-CoA dehydrogenase (3-oxotetradecanoyl-CoA) (EC 1.1.1.35), encoded by SMAG_RS07955 and (SMAG_RS07955 or SMAG_RS05700).
- 3-oxopalmitoyl-CoA(4-) + H+ + NADH <-> (S)-3-Hydroxyhexadecanoyl-CoA + NAD+ in the cytosol. 3-hydroxyacyl-CoA dehydrogenase (3-oxohexadecanoyl-CoA) (EC 1.1.1.35), encoded by SMAG_RS07955 and (SMAG_RS07955 or SMAG_RS05700).
- (3S)-3-Hydroxyadipyl-CoA + NAD+ -> H+ + NADH + 3-Oxoadipyl-CoA in the cytosol. 3-hydroxyadipyl-CoA dehydrogenase (NADH) (EC 1.1.1.35), encoded by (SMAG_RS07955 or SMAG_RS05700) and SMAG_RS07955.
- Acetyl-ACP + H+ + Malonyl-[acyl-carrier protein] -> acyl carrier protein + Acetoacetyl-ACP + CO2 in the cytosol. beta-ketoacyl-ACP synthase (EC 2.3.1.41), encoded by SMAG_RS09345 and SMAG_RS09350.
- Acetoacetyl-ACP + H+ + NADPH <-> (3R)-3-Hydroxyacyl-[acyl-carrier protein] + NADP+ in the cytosol. 3-oxoacyl-[acyl-carrier-protein] reductase (n-C4:0) (EC 1.1.1.100), encoded by SMAG_RS16030.
- (3R)-3-Hydroxyacyl-[acyl-carrier protein] -> But-2-enoyl-[acyl-carrier protein] + H2O in the cytosol. 3-hydroxyacyl-[acyl-carrier-protein] dehydratase (n-C4:0) (EC 4.2.1.59), no gene assigned.
- But-2-enoyl-[acyl-carrier protein] + H+ + NADH -> Butyryl-ACP (n-C4:0ACP) + NAD+ in the cytosol. enoyl-[acyl-carrier-protein] reductase (NADH) (n-C4:0) (EC 1.3.1.9), encoded by SMAG_RS09470.
- Butyryl-ACP (n-C4:0ACP) + H+ + Malonyl-[acyl-carrier protein] -> 3-Oxohexanoyl-[acyl-carrier protein] + acyl carrier protein + CO2 in the cytosol. 3-oxoacyl-[acyl-carrier-protein] synthase (n-C6:0) (EC 2.3.1.41), encoded by SMAG_RS09345 and SMAG_RS09350.
- 3-Oxohexanoyl-[acyl-carrier protein] + H+ + NADPH <-> (R)-3-Hydroxyhexanoyl-[acyl-carrier protein] + NADP+ in the cytosol. 3-oxoacyl-[acyl-carrier-protein] reductase (n-C6:0) (EC 1.1.1.100), encoded by SMAG_RS16030.
- (R)-3-Hydroxyhexanoyl-[acyl-carrier protein] -> H2O + trans-Hex-2-enoyl-[acyl-carrier protein] in the cytosol. 3-hydroxyacyl-[acyl-carrier-protein] dehydratase (n-C6:0) (EC 4.2.1.59), no gene assigned.
- H+ + NADH + trans-Hex-2-enoyl-[acyl-carrier protein] -> Hexanoyl-ACP (n-C6:0ACP) + NAD+ in the cytosol. enoyl-[acyl-carrier-protein] reductase (NADH) (n-C6:0) (EC 1.3.1.9), encoded by SMAG_RS09470.
- H+ + Hexanoyl-ACP (n-C6:0ACP) + Malonyl-[acyl-carrier protein] -> 3-Oxooctanoyl-[acyl-carrier protein] + acyl carrier protein + CO2 in the cytosol. 3-oxoacyl-[acyl-carrier-protein] synthase (n-C8:0) (EC 2.3.1.41), encoded by SMAG_RS09345 and SMAG_RS09350.
- 3-Oxooctanoyl-[acyl-carrier protein] + H+ + NADPH <-> (R)-3-Hydroxyoctanoyl-[acyl-carrier protein] + NADP+ in the cytosol. 3-oxoacyl-[acyl-carrier-protein] reductase (n-C8:0) (EC 1.1.1.100), encoded by SMAG_RS16030.
- (R)-3-Hydroxyoctanoyl-[acyl-carrier protein] -> H2O + trans-Oct-2-enoyl-[acyl-carrier protein] in the cytosol. 3-hydroxyacyl-[acyl-carrier-protein] dehydratase (n-C8:0) (EC 4.2.1.59), no gene assigned.
- H+ + NADH + trans-Oct-2-enoyl-[acyl-carrier protein] -> NAD+ + Octanoyl-ACP (n-C8:0ACP) in the cytosol. enoyl-[acyl-carrier-protein] reductase (NADH) (n-C8:0) (EC 1.3.1.9), encoded by SMAG_RS09470.
- H+ + Malonyl-[acyl-carrier protein] + Octanoyl-ACP (n-C8:0ACP) -> 3-Oxodecanoyl-[acyl-carrier protein] + acyl carrier protein + CO2 in the cytosol. 3-oxoacyl-[acyl-carrier-protein] synthase (n-C10:0) (EC 2.3.1.41), encoded by SMAG_RS09350 and SMAG_RS09345.
- 3-Oxodecanoyl-[acyl-carrier protein] + H+ + NADPH <-> (R)-3-Hydroxydecanoyl-[acyl-carrier protein] + NADP+ in the cytosol. 3-oxoacyl-[acyl-carrier-protein] reductase (n-C10:0) (EC 1.1.1.100), encoded by SMAG_RS16030.
- (R)-3-Hydroxydecanoyl-[acyl-carrier protein] -> H2O + trans-Dec-2-enoyl-[acyl-carrier protein] in the cytosol. 3-hydroxyacyl-[acyl-carrier-protein] dehydratase (n-C10:0) (EC 4.2.1.59), no gene assigned.
- H+ + NADH + trans-Dec-2-enoyl-[acyl-carrier protein] -> Decanoyl-ACP (n-C10:0ACP) + NAD+ in the cytosol. enoyl-[acyl-carrier-protein] reductase (NADH) (n-C10:0) (EC 1.3.1.9), encoded by SMAG_RS09470.
- Decanoyl-ACP (n-C10:0ACP) + H+ + Malonyl-[acyl-carrier protein] -> 3-Oxododecanoyl-[acyl-carrier protein] + acyl carrier protein + CO2 in the cytosol. 3-oxoacyl-[acyl-carrier-protein] synthase (n-C12:0) (EC 2.3.1.41), encoded by SMAG_RS09350 and SMAG_RS09345.
- 3-Oxododecanoyl-[acyl-carrier protein] + H+ + NADPH <-> (R)-3-Hydroxydodecanoyl-[acyl-carrier protein] + NADP+ in the cytosol. 3-oxoacyl-[acyl-carrier-protein] reductase (n-C12:0) (EC 1.1.1.100), encoded by SMAG_RS16030.
- (R)-3-Hydroxydodecanoyl-[acyl-carrier protein] -> H2O + trans-Dodec-2-enoyl-[acyl-carrier protein] in the cytosol. 3-hydroxyacyl-[acyl-carrier-protein] dehydratase (n-C12:0) (EC 4.2.1.59), no gene assigned.
- H+ + NADH + trans-Dodec-2-enoyl-[acyl-carrier protein] -> Dodecanoyl-ACP (n-C12:0ACP) + NAD+ in the cytosol. enoyl-[acyl-carrier-protein] reductase (NADH) (n-C12:0) (EC 1.3.1.9), encoded by SMAG_RS09470.
- Dodecanoyl-ACP (n-C12:0ACP) + H+ + Malonyl-[acyl-carrier protein] -> 3-Oxotetradecanoyl-[acyl-carrier protein] + acyl carrier protein + CO2 in the cytosol. 3-oxoacyl-[acyl-carrier-protein] synthase (n-C14:0) (EC 2.3.1.41), encoded by SMAG_RS09345 and SMAG_RS09350.
- 3-Oxotetradecanoyl-[acyl-carrier protein] + H+ + NADPH <-> (R)-3-Hydroxytetradecanoyl-[acyl-carrier protein] + NADP+ in the cytosol. 3-oxoacyl-[acyl-carrier-protein] reductase (n-C14:0) (EC 1.1.1.100), encoded by SMAG_RS16030.
- (R)-3-Hydroxytetradecanoyl-[acyl-carrier protein] -> H2O + trans-Tetradec-2-enoyl-[acyl-carrier protein] in the cytosol. 3-hydroxyacyl-[acyl-carrier-protein] dehydratase (n-C14:0) (EC 4.2.1.59), no gene assigned.
- H+ + NADH + trans-Tetradec-2-enoyl-[acyl-carrier protein] -> Myristoyl-ACP (n-C14:0ACP) + NAD+ in the cytosol. enoyl-[acyl-carrier-protein] reductase (NADH) (n-C14:0) (EC 1.3.1.9), encoded by SMAG_RS09470.
- H+ + Malonyl-[acyl-carrier protein] + Myristoyl-ACP (n-C14:0ACP) -> 3-Oxohexadecanoyl-[acyl-carrier protein] + acyl carrier protein + CO2 in the cytosol. 3-oxoacyl-[acyl-carrier-protein] synthase (n-C16:0) (EC 2.3.1.41), encoded by SMAG_RS09345 and SMAG_RS09350.
- 3-Oxohexadecanoyl-[acyl-carrier protein] + H+ + NADPH <-> R-3-hydroxypalmitoyl-[acyl-carrier protein] + NADP+ in the cytosol. 3-oxoacyl-[acyl-carrier-protein] reductase (n-C16:0) (EC 1.1.1.100), encoded by SMAG_RS16030.
- R-3-hydroxypalmitoyl-[acyl-carrier protein] -> H2O + trans-Hexadec-2-enoyl-[acyl-carrier protein] in the cytosol. 3-hydroxyacyl-[acyl-carrier-protein] dehydratase (n-C16:0) (EC 4.2.1.59), no gene assigned.
- H+ + NADH + trans-Hexadec-2-enoyl-[acyl-carrier protein] -> NAD+ + Palmitoyl-ACP (n-C16:0ACP) in the cytosol. enoyl-[acyl-carrier-protein] reductase (NADH) (n-C16:0) (EC 1.3.1.9), encoded by SMAG_RS09470.
- H+ + Malonyl-[acyl-carrier protein] + Palmitoyl-ACP (n-C16:0ACP) -> 3-Oxooctadecanoyl-[acyl-carrier protein] + acyl carrier protein + CO2 in the cytosol. 3-oxoacyl-[acyl-carrier-protein] synthase (n-C18:0) (EC 2.3.1.41), encoded by SMAG_RS09350 and SMAG_RS09345.
- 3-Oxooctadecanoyl-[acyl-carrier protein] + H+ + NADPH <-> (R)-3-Hydroxyoctadecanoyl-[acyl-carrier protein] + NADP+ in the cytosol. 3-oxoacyl-[acyl-carrier-protein] reductase (n-C18:0) (EC 1.1.1.100), encoded by SMAG_RS16030.
- (R)-3-Hydroxyoctadecanoyl-[acyl-carrier protein] -> H2O + trans-octadec-2-enoyl-[acyl-carrier protein] in the cytosol. 3-hydroxyacyl-[acyl-carrier-protein] dehydratase (n-C18:0) (EC 4.2.1.59), no gene assigned.
- H+ + NADH + trans-octadec-2-enoyl-[acyl-carrier protein] -> NAD+ + Octadecanoyl-ACP (n-C18:0ACP) in the cytosol. enoyl-[acyl-carrier-protein] reductase (NADH) (n-C18:0) (EC 1.3.1.9), encoded by SMAG_RS09470.

Genes: SMAG_RS16030, SMAG_RS09350, SMAG_RS09345, SMAG_RS07675, SMAG_RS05395, SMAG_RS09470, SMAG_RS07955, SMAG_RS07965, SMAG_RS07695, SMAG_RS14995, SMAG_RS05700

Subsystem: Fatty acid synthesis